Tyrosine metabolism in an organism or community that the file does not name
Subsystem of gapfilled_cpd00006_c0 (C-CoMP-STC/GEM-mit1002), a genome-scale metabolic model of an organism or community that the file does not name. It holds 4 reactions and 2 genes.
The model file names no subsystems; reactions are grouped by the subsystem or pathway that their identifiers have in BiGG, VMH, KEGG or MetaCyc, so a group may be only a fragment of its pathway.

1. Homogentisate:oxygen 1,2-oxidoreductase (decyclizing), EC 1.13.11.5
   O2 + Homogentisate => H+ + 4-Maleylacetoacetate  (cytosol)
   Genes: 1491

2. 4-Maleylacetoacetate cis-trans-isomerase, EC 5.2.1.2
   4-Maleylacetoacetate <=> Fumarylacetoacetate  (cytosol)

3. 4-fumarylacetoacetate fumarylhydrolase, EC 3.7.1.2
   H+ + Fumarate + Acetoacetate <=> H2O + Fumarylacetoacetate  (cytosol)
   Genes: 1117

4. 4-hydroxyphenylpyruvate carboxy-lyase, EC 4.1.1.80
   H+ + p-hydroxyphenylpyruvate => CO2 + 4-Hydroxyphenylacetaldehyde  (cytosol)

Genes: 1491, 1117